One subsystem of The Consensus Genome-Scale Metabolic Model of Yeast (hongzhonglu/digital_cell_course), a genome-scale metabolic model of Saccharomyces cerevisiae S288C: 9 reactions and 7 genes.

- chorismate + L-glutamine -> 4-amino-4-deoxychorismate + L-glutamate in the cytoplasm. 4-amino-4-deoxychorismate synthase (EC 2.6.1.85), encoded by ABZ1 [YNR033W].
- 4-amino-4-deoxychorismate -> 4-aminobenzoate + H+ + pyruvate in the cytoplasm. 4-aminobenzoate synthase (EC 4.1.3.38), encoded by ABZ2 [YMR289W].
- 7,8-dihydropteroate + ATP + L-glutamate -> ADP + dihydrofolic acid + H+ + phosphate in the cytoplasm. dihydrofolate synthase (EC 6.3.2.12), encoded by FOL3 [YMR113W]. PMID 11731153. MetaNetX ID curated (PR #220)
- dihydrofolic acid + H+ + NADPH -> NADP(+) + THF in the cytoplasm. dihydrofolate reductase (EC 1.5.1.3), encoded by DFR1 [YOR236W].
- 7,8-dihydroneopterin -> 2-amino-6-(hydroxymethyl)-7,8-dihydropteridin-4-ol + glycolaldehyde in the mitochondrion. dihydroneopterin aldolase (EC 2.5.1.15, 2.7.6.3, 4.1.2.25), encoded by FOL1 [YNL256W].
- 2-amino-6-(hydroxymethyl)-7,8-dihydropteridin-4-ol + 4-aminobenzoate -> 7,8-dihydropteroate + H2O in the mitochondrion. dihydropteroate synthase (EC 2.5.1.15, 2.7.6.3, 4.1.2.25), encoded by FOL1 [YNL256W]. MetaNetX ID curated (PR #220)
- GTP + H2O -> 7,8-dihydroneopterin 3'-triphosphate + formate + H+ in the cytoplasm. GTP cyclohydrolase I (EC 3.5.4.16), encoded by FOL2 [YGR267C].
- 7,8-dihydroneopterin 3'-triphosphate + 3 H2O -> 7,8-dihydroneopterin + 2 H+ + 3 phosphate in the cytoplasm. alkaline phosphatase (dihydroneopterin) (EC 3.1.3.1, 3.1.3.54, 3.1.7.6), encoded by PHO8 [YDR481C]. MetaNetX ID curated (PR #220)
- 7,8-dihydroneopterin 3'-triphosphate + H2O -> 7,8-dihydroneopterin 3'-phosphate + diphosphate + H+ in the cytoplasm. dihydroneopterin triphosphate pyrophosphatase, no gene assigned.

Subsystem: Folate biosynthesis